One carbon pool by folate in an organism or community that the file does not name
Subsystem of 548480.3.PATRIC.KEGGprot.bhi (csbl/cdifficile_diet_interactions), a genome-scale metabolic model of an organism or community that the file does not name. It holds 12 reactions and 7 genes.
The model file names no subsystems; reactions are grouped by the subsystem or pathway that their identifiers have in BiGG, VMH, KEGG or MetaCyc, so a group may be only a fragment of its pathway.
Gene identifiers with a prefix, such as blm:BLLJ_1705, appear to be sequence matches in KEGG and can belong to other species.

1. 5-Formyltetrahydrofolate Cyclo-Ligase, EC 6.3.3.2
   5-Formyltetrahydrofolate + ATP => 5-10-Methenyltetrahydrofolate + ADP + Phosphate  (cytosol)
   Genes: blm:BLLJ_1705 or lki:LKI_09915 or lpil:LIP_0154

2. Methenyltetrahydrofolate Cyclohydrolase, EC 3.5.4.9
   H+ + 10-Formyltetrahydrofolate <=> H2O + 5-10-Methenyltetrahydrofolate  (cytosol)
   Genes: blj:BLD_0746

3. Methylenetetrahydrofolate Dehydrogenase (Nadp+), EC 1.5.1.5
   NADPH + 5-10-Methenyltetrahydrofolate <=> NADP + 5-10-Methylenetetrahydrofolate  (cytosol)
   Genes: blj:BLD_0746

4. 5-Methyltetrahydrofolate:Nad+ Oxidoreductase, EC 1.5.1.20
   NADH + H+ + 5-10-Methylenetetrahydrofolate <=> 5-Methyltetrahydrofolate + NAD  (cytosol)
   Genes: blo:BL0797

5. 5,10-methylenetetrahydrofolate reductase (FADH)-(NADP), EC 1.5.1.20
   NADPH + H+ + 5-10-Methylenetetrahydrofolate <=> NADP + 5-Methyltetrahydrofolate  (cytosol)
   Genes: blo:BL0797

6. Formate--Tetrahydrofolate Ligase, EC 6.3.4.3
   Formate + Tetrahydrofolate + ATP <=> 10-Formyltetrahydrofolate + ADP + Phosphate  (cytosol)
   Genes: blj:BLD_1271

7. 5,6,7,8-Tetrahydrofolate:Nadp+ Oxidoreductase, EC 1.5.1.3
   Folate + 2 NADPH + 2 H+ <=> 2 NADP + Tetrahydrofolate  (cytosol)
   Genes: blf:BLIF_1665

8. 5,6,7,8-tetrahydrofolate:NADP+ oxidoreductase, EC 1.5.1.3
   NADP + Tetrahydrofolate <=> NADPH + H+ + Dihydrofolate  (cytosol)
   Genes: blf:BLIF_1665

9. Dihydrofolate:NAD+ oxidoreductase, EC 1.5.1.3
   NAD + Dihydrofolate <=> NADH + H+ + Folate  (cytosol)
   Genes: blf:BLIF_1665

10. 5,6,7,8-Tetrahydrofolate:NAD+ oxidoreductase, EC 1.5.1.3
   2 NAD + Tetrahydrofolate <=> 2 NADH + 2 H+ + Folate  (cytosol)
   Genes: blf:BLIF_1665

11. Dihydrofolate:NADP+ oxidoreductase, EC 1.5.1.3
   NADP + Dihydrofolate <=> NADPH + H+ + Folate  (cytosol)
   Genes: blf:BLIF_1665

12. 5,6,7,8-Tetrahydrofolate:NAD+ oxidoreductase, EC 1.5.1.3
   NADH + H+ + Dihydrofolate <=> NAD + Tetrahydrofolate  (cytosol)
   Genes: blf:BLIF_1665

Genes: blj:BLD_1271, blm:BLLJ_1705, lki:LKI_09915, lpil:LIP_0154, blj:BLD_0746, blf:BLIF_1665, blo:BL0797